Pathway: Nucleotide metabolism - Halobacterium sp. DL1
KEGG pathway hdl01232
Organism: Halobacterium sp. DL1 (Prokaryotes > Archaea > Methanobacteriota > Halobacterium)
The steps and any description are KEGG's general ones. This genome's genes are matched to them by orthology.
Class: Pathway map

Pyrimidine ribonucleotide biosynthesis, UMP => UDP/UTP,CDP/CTP (module M00052, complete in this genome):
1. UMP <=> UDP. ATP + UMP <=> ADP + UDP (R00158, EC 2.7.4.22). Catalysed by uridylate kinase: HALDL1_14995.
2. UDP <=> UTP. ATP + UDP <=> ADP + UTP (R00156, EC 2.7.4.6). Catalysed by nucleoside-diphosphate kinase: HALDL1_11770.
3. UTP => CTP. ATP + UTP + Ammonia <=> ADP + Orthophosphate + CTP (R00571, EC 6.3.4.2). Catalysed by CTP synthase: pyrG (HALDL1_14175). Alternatively: ATP + UTP + L-Glutamine + H2O <=> ADP + Orthophosphate + CTP + L-Glutamate (R00573, EC 6.3.4.2). Catalysed by CTP synthase: pyrG.
4. CTP <=> CDP. ATP + CDP <=> ADP + CTP (R00570, EC 2.7.4.6). Catalysed by nucleoside-diphosphate kinase: HALDL1_11770.

Adenine ribonucleotide biosynthesis, IMP => ADP,ATP (module M00049, complete in this genome):
1. IMP => N6-(1,2-Dicarboxyethyl)-AMP. GTP + IMP + L-Aspartate <=> GDP + Orthophosphate + N6-(1,2-Dicarboxyethyl)-AMP (R01135, EC 6.3.4.4). Catalysed by adenylosuccinate synthase: HALDL1_10865.
2. N6-(1,2-Dicarboxyethyl)-AMP => AMP. N6-(1,2-Dicarboxyethyl)-AMP <=> Fumarate + AMP (R01083, EC 4.3.2.2). Catalysed by adenylosuccinate lyase: HALDL1_06240.
3. AMP <=> ADP. ATP + AMP <=> 2 ADP (R00127, EC 2.7.4.3). Catalysed by adenylate kinase: HALDL1_13430; adenylate kinase: HALDL1_11165.
4. ADP <=> ATP. ATP + NDP <=> ADP + Nucleoside triphosphate (R00331, EC 2.7.4.6). Catalysed by nucleoside-diphosphate kinase: HALDL1_11770.

Deoxyribonucleotide biosynthesis, ADP/GDP/CDP/UDP => dATP/dGTP/dCTP/dUTP (module M00053, partly present):
1. ADP => dADP. dADP + Thioredoxin disulfide + H2O <=> Thioredoxin + ADP (R02017, EC 1.17.4.1). Catalysed by ribonucleoside-diphosphate reductase alpha chain: HALDL1_13000.
2. dADP <=> dATP. ATP + dADP <=> ADP + dATP (R01137, EC 2.7.4.6). Catalysed by nucleoside-diphosphate kinase: HALDL1_11770.
3. New starting compound: GDP => dGDP. dGDP + Thioredoxin disulfide + H2O <=> GDP + Thioredoxin (R02019, EC 1.17.4.1). Catalysed by ribonucleoside-diphosphate reductase alpha chain: HALDL1_13000.
4. dGDP <=> dGTP. ATP + dGDP <=> ADP + dGTP (R01857, EC 2.7.4.6). Catalysed by nucleoside-diphosphate kinase: HALDL1_11770.
5. New starting compound: CDP => dCDP. dCDP + Thioredoxin disulfide + H2O <=> Thioredoxin + CDP (R02024, EC 1.17.4.1). Catalysed by ribonucleoside-diphosphate reductase alpha chain: HALDL1_13000.
6. dCDP <=> dCTP. ATP + dCDP <=> ADP + dCTP (R02326, EC 2.7.4.6). Catalysed by nucleoside-diphosphate kinase: HALDL1_11770.
7. New starting compound: UDP <=> dUDP. dUDP + Thioredoxin disulfide + H2O <=> Thioredoxin + UDP (R02018, EC 1.17.4.1). Catalysed by ribonucleoside-diphosphate reductase alpha chain: HALDL1_13000.
8. dUDP <=> dUTP. ATP + dUDP <=> ADP + dUTP (R02331, EC 2.7.4.6). Catalysed by nucleoside-diphosphate kinase: HALDL1_11770.

Pyrimidine deoxyribonucleotide biosynthesis, UDP => dTTP (module M00938, partly present):
1. UDP <=> dUDP. Reaction R02018 (HALDL1_13000), as in step 7 of module M00053.
2. dUDP <=> dUTP. Reaction R02331 (HALDL1_11770), as in step 8 of module M00053.
3. dUTP => dUMP. dUTP + H2O <=> dUMP + Diphosphate (R02100, EC 3.6.1.23). Catalysed by dUTP diphosphatase: HALDL1_02925.
4. dUMP => dTMP. 5,10-Methylenetetrahydrofolate + dUMP + NADPH + H+ <=> Tetrahydrofolate + dTMP + NADP+ (R06613, EC 2.1.1.148). Catalysed by thymidylate synthase (FAD): HALDL1_10400.
5. dTMP => dTDP. ATP + dTMP <=> ADP + dTDP (R02094, EC 2.7.4.9). Catalysed by dTMP kinase: HALDL1_14630.
6. dTDP <=> dTTP. ATP + dTDP <=> ADP + dTTP (R02093, EC 2.7.4.6). Catalysed by nucleoside-diphosphate kinase: HALDL1_11770.

Guanine ribonucleotide biosynthesis, IMP => GDP,GTP (module M00050, partly present):
1. IMP => Xanthosine 5'-phosphate. IMP + NAD+ + H2O <=> Xanthosine 5'-phosphate + NADH + H+ (R01130, EC 1.1.1.205). Catalysed by IMP dehydrogenase: HALDL1_11360.
2. Xanthosine 5'-phosphate => GMP. ATP + Xanthosine 5'-phosphate + Ammonia <=> AMP + Diphosphate + GMP (R01230, EC 6.3.5.2). Catalysed by GMP synthase (glutamine-hydrolysing): HALDL1_01970, HALDL1_05330, HALDL1_14170. Alternatively: ATP + Xanthosine 5'-phosphate + L-Glutamine + H2O <=> AMP + Diphosphate + GMP + L-Glutamate (R01231, EC 6.3.5.2). Catalysed by GMP synthase (glutamine-hydrolysing): HALDL1_01970, HALDL1_05330, HALDL1_14170.
3. GMP <=> GDP. Reaction R00332. No gene is listed for this step.
4. GDP <=> GTP. ATP + GDP <=> ADP + GTP (R00330, EC 2.7.4.6). Catalysed by nucleoside-diphosphate kinase: HALDL1_11770.

Further reactions:
- IMP => Inosine. IMP + H2O <=> Inosine + Orthophosphate (R01126, EC 3.1.3.5). Catalysed by 5'/3'-nucleotidase: HALDL1_09605, HALDL1_12225.
- AMP => Adenosine. AMP + H2O <=> Adenosine + Orthophosphate (R00183, EC 3.1.3.5). Catalysed by 5'/3'-nucleotidase: HALDL1_09605, HALDL1_12225.
- GMP => Guanosine. GMP + H2O <=> Guanosine + Orthophosphate (R01227, EC 3.1.3.5). Catalysed by 5'/3'-nucleotidase: HALDL1_09605, HALDL1_12225.
- Guanosine <=> Guanine. Guanosine + Orthophosphate <=> Guanine + alpha-D-Ribose 1-phosphate (R02147, EC 2.4.2.15). Catalysed by guanosine phosphorylase: HALDL1_14290.
- Adenine <=> AMP. AMP + Diphosphate <=> Adenine + 5-Phospho-alpha-D-ribose 1-diphosphate (R00190, EC 2.4.2.7). Catalysed by adenine phosphoribosyltransferase: HALDL1_06935, HALDL1_08450.
- dGMP => Deoxyguanosine. dGMP + H2O <=> Deoxyguanosine + Orthophosphate (R01968, EC 3.1.3.5). Catalysed by 5'/3'-nucleotidase: HALDL1_09605, HALDL1_12225.
- Cytosine => Uracil. Cytosine + H2O <=> Uracil + Ammonia (R00974, EC 3.5.4.1). Catalysed by cytosine/creatinine deaminase: HALDL1_11470.
- Uracil => UMP. UMP + Diphosphate <=> Uracil + 5-Phospho-alpha-D-ribose 1-diphosphate (R00966, EC 2.4.2.9). Catalysed by uracil phosphoribosyltransferase: HALDL1_16190.
- UMP => Uridine. UMP + H2O <=> Uridine + Orthophosphate (R00963, EC 3.1.3.5). Catalysed by 5'/3'-nucleotidase: HALDL1_09605, HALDL1_12225.
- Uridine => UMP. ATP + Uridine <=> ADP + UMP (R00964, EC 2.7.1.48). Catalysed by uridine kinase: HALDL1_09520.
- Uridine => UMP. GTP + Uridine <=> GDP + UMP (R00968, EC 2.7.1.48). Catalysed by uridine kinase: HALDL1_09520.
- Uridine <=> Uracil. Uridine + Orthophosphate <=> Uracil + alpha-D-Ribose 1-phosphate (R01876, EC 2.4.2.3). Catalysed by uridine phosphorylase: HALDL1_08595.
- CMP => Cytidine. CMP + H2O <=> Cytidine + Orthophosphate (R00511, EC 3.1.3.5). Catalysed by 5'/3'-nucleotidase: HALDL1_09605, HALDL1_12225.
- Cytidine => CMP. ATP + Cytidine <=> ADP + CMP (R00513, EC 2.7.1.48). Catalysed by uridine kinase: HALDL1_09520.
- CMP <=> CDP. ATP + CMP <=> ADP + CDP (R00512, EC 2.7.4.25). Catalysed by CMP/dCMP kinase: HALDL1_13440.
- Cytidine => CMP. GTP + Cytidine <=> GDP + CMP (R00517, EC 2.7.1.48). Catalysed by uridine kinase: HALDL1_09520.
- Cytidine => Uridine. Cytidine + H2O <=> Uridine + Ammonia (R01878, EC 3.5.4.5). Catalysed by cytidine deaminase: HALDL1_03180, HALDL1_04880, HALDL1_08585.
- dUMP => dUDP. ATP + dUMP <=> ADP + dUDP (R02098, EC 2.7.4.9). Catalysed by dTMP kinase: HALDL1_14630.
- dUMP => Deoxyuridine. dUMP + H2O <=> Deoxyuridine + Orthophosphate (R02102, EC 3.1.3.5). Catalysed by 5'/3'-nucleotidase: HALDL1_09605, HALDL1_12225.
- Deoxyuridine => dUMP. ATP + Deoxyuridine <=> ADP + dUMP (R02099, EC 2.7.1.21). Catalysed by thymidine kinase: HALDL1_12010.
- dCMP => Deoxycytidine. dCMP + H2O <=> Deoxycytidine + Orthophosphate (R01664, EC 3.1.3.5). Catalysed by 5'/3'-nucleotidase: HALDL1_09605, HALDL1_12225.
- dCMP <=> dCDP. ATP + dCMP <=> ADP + dCDP (R01665, EC 2.7.4.25). Catalysed by CMP/dCMP kinase: HALDL1_13440.
- Deoxycytidine => Deoxyuridine. Deoxycytidine + H2O <=> Deoxyuridine + Ammonia (R02485, EC 3.5.4.5). Catalysed by cytidine deaminase: HALDL1_03180, HALDL1_04880, HALDL1_08585.
- dCTP => dUTP. dCTP + H2O <=> dUTP + Ammonia (R02325, EC 3.5.4.13). Catalysed by dCTP deaminase: HALDL1_05390.
- dTMP => Thymidine. dTMP + H2O <=> Thymidine + Orthophosphate (R01569, EC 3.1.3.5). Catalysed by 5'/3'-nucleotidase: HALDL1_09605, HALDL1_12225.
- Thymidine => dTMP. ATP + Thymidine <=> ADP + dTMP (R01567, EC 2.7.1.21). Catalysed by thymidine kinase: HALDL1_12010.
- Xanthosine 5'-phosphate => Xanthosine. Xanthosine 5'-phosphate + H2O <=> Xanthosine + Orthophosphate (R02719, EC 3.1.3.5). Catalysed by 5'/3'-nucleotidase: HALDL1_09605, HALDL1_12225.
- XTP => Xanthosine 5'-phosphate. XTP + H2O <=> Xanthosine 5'-phosphate + Diphosphate (R02720, EC 3.6.1.66). Catalysed by XTP/dITP diphosphohydrolase: HALDL1_15105.
- dIDP <=> dITP. ATP + dIDP <=> ADP + dITP (R03530, EC 2.7.4.6). Catalysed by nucleoside-diphosphate kinase: HALDL1_11770.
- dITP => 2'-Deoxyinosine 5'-phosphate. dITP + H2O <=> 2'-Deoxyinosine 5'-phosphate + Diphosphate (R03531, EC 3.6.1.66). Catalysed by XTP/dITP diphosphohydrolase: HALDL1_15105.
- 2'-Deoxyinosine 5'-phosphate => Deoxyinosine. 2'-Deoxyinosine 5'-phosphate + H2O <=> Deoxyinosine + Orthophosphate (R12958, EC 3.1.3.5). Catalysed by 5'/3'-nucleotidase: HALDL1_09605, HALDL1_12225.
- XTP => XDP. XTP + H2O <=> XDP + Orthophosphate (R12589, EC 3.6.1.73). Catalysed by inosine/xanthosine triphosphatase: HALDL1_05760.
- ITP => IDP. ITP + H2O <=> IDP + Orthophosphate (R00719, EC 3.6.1.73). Catalysed by inosine/xanthosine triphosphatase: HALDL1_05760.
- IDP <=> ITP. ATP + IDP <=> ADP + ITP (R00722, EC 2.7.4.6). Catalysed by nucleoside-diphosphate kinase: HALDL1_11770.
- dAMP <=> dADP. ATP + dAMP <=> ADP + dADP (R01547, EC 2.7.4.3). Catalysed by adenylate kinase: HALDL1_13430; adenylate kinase: HALDL1_11165.
- dAMP => Deoxyadenosine. dAMP + H2O <=> Deoxyadenosine + Orthophosphate (R02088, EC 3.1.3.5). Catalysed by 5'/3'-nucleotidase: HALDL1_09605, HALDL1_12225.

Modules complete in this genome:
- Adenine ribonucleotide biosynthesis, IMP => ADP,ATP (M00049)
- Pyrimidine ribonucleotide biosynthesis, UMP => UDP/UTP,CDP/CTP (M00052)
